# Cardiolipin Biosynthesis CL(8:0/13:0/i-14:0/a-17:0) (SMP0227776)

Organism: Homo sapiens
Category: Metabolite Pathway / Metabolic

## Reactions among these elements
1. Dihydroxyacetone phosphate + NADH => Glycerol 3-phosphate + NAD; catalysed by Glycerol-3-phosphate dehydrogenase [NAD(+)], cytoplasmic (GPD1)
2. Octanoyl-CoA + Glycerol 3-phosphate => Coenzyme A + LysoPA(8:0/0:0); catalysed by Glycerol-3-phosphate acyltransferase (GPAM)
3. LysoPA(8:0/0:0) + Tridecanoyl-CoA => Coenzyme A + PA(8:0/13:0); catalysed by 1-Acyl-sn-glycerol-3-phosphate acyltransferase epsilon

## Proteins
Glycerol-3-phosphate dehydrogenase [NAD(+)], cytoplasmic (GPD1, P21695); 1-Acyl-sn-glycerol-3-phosphate acyltransferase epsilon (AGPAT5, Q9NUQ2); Phosphatidate cytidylyltransferase 2 (CDS2, O95674); CDP-diacylglycerol--glycerol-3-phosphate 3-phosphatidyltransferase, mitochondrial (PGS1, Q32NB8); Phosphatidylglycerophosphatase and protein-tyrosine phosphatase 1 (PTPMT1, Q8WUK0); Cardiolipin synthase (CRLS1, Q9UJA2); Glycerol-3-phosphate acyltransferase

## Genes in the diagram
GPAM

## Metabolites
CDP-DG(i-14:0/a-17:0); Coenzyme A; Cytidine monophosphate; Cytidine triphosphate; Dihydroxyacetone phosphate; Glycerol 3-phosphate; Hydrogen Ion; LysoPA(8:0/0:0); NAD; NADH; Octanoyl-CoA; PA(8:0/13:0); PG(16:0/16:0); Phosphate; Pyrophosphate; Tridecanoyl-CoA; Water

## Summary
Cardiolipin (CL) is an important component of the inner mitochondrial membrane where it constitutes about 20% of the total lipid composition. It is essential for the optimal function of numerous enzymes that are involved in mitochondrial energy metabolism (Wikipedia). Cardiolipin biosynthesis occurs mainly in the mitochondria, but there also exists an alternative synthesis route for CDP-diacylglycerol that takes place in the endoplasmic reticulum. This second route may supplement this pathway. All membrane-localized enzymes are coloured dark green in the image. First, dihydroxyacetone phosphate (or glycerone phosphate) from glycolysis is used by the cytosolic enzyme glycerol-3-phosphate dehydrogenase [NAD(+)] to synthesize sn-glycerol 3-phosphate. Second, the mitochondrial outer membrane enzyme glycerol-3-phosphate acyltransferase esterifies an acyl-group to the sn-1 position of sn-glycerol 3-phosphate to form 1-acyl-sn-glycerol 3-phosphate (lysophosphatidic acid or LPA). Third, the enzyme 1-acyl-sn-glycerol-3-phosphate acyltransferase converts LPA into phosphatidic acid (PA or 1,2-diacyl-sn-glycerol 3-phosphate) by esterifying an acyl-group to the sn-2 position of the glycerol backbone. PA is then transferred to the inner mitochondrial membrane to continue cardiolipin synthesis. Fourth, magnesium-dependent phosphatidate cytidylyltransferase catalyzes the conversion of PA into CDP-diacylglycerol. Fifth, CDP-diacylglycerol--glycerol-3-phosphate 3-phosphatidyltransferase synthesizes phosphatidylglycerophosphate (PGP). Sixth, phosphatidylglycerophosphatase and protein-tyrosine phosphatase dephosphorylates PGP to form phosphatidylglycerol (PG). Last, cardiolipin synthase catalyzes the synthesis of cardiolipin by transferring a phosphatidyl group from a second CDP-diacylglycerol to PG. It requires a divalent metal cation cofactor.

## References
PMID 16678169, PMID 21173190, PMID 22409430, PMID 18238778, PMID 16460752, PMID 24549054, PMID 7772607, PMID 14702039, PMID 17974005